Bile acid metabolism in Enterococcus faecium UAA431
Subsystem of AGORA2 Enterococcus faecium UAA431, a genome-scale metabolic model of Enterococcus faecium UAA431, version 2.01. It holds 4 reactions and 3 genes.

- glycochenodeoxycholate + H2O => chenodeoxycholate + Glycine + H+ in the extracellular space. Glycochenodeoxycholate hydrolysis by bile salt hydrolase (EC 3.5.1.24), encoded by 1158639.3.1730.peg or 1158639.3.1839.peg or 1158639.3.1963.peg.
- glycocholate + H2O => Cholate + Glycine + H+ in the extracellular space. Glycocholate hydrolysis by bile salt hydrolase (EC 3.5.1.24), encoded by 1158639.3.1730.peg or 1158639.3.1839.peg or 1158639.3.1963.peg.
- H2O + taurochenodeoxycholate => chenodeoxycholate + H+ + Taurine in the extracellular space. Taurochenodeoxycholate hydrolysis by bile salt hydrolase (EC 3.5.1.24, EC 3.5.1.74), encoded by 1158639.3.1730.peg or 1158639.3.1839.peg or 1158639.3.1963.peg.
- H2O + taurocholate => Cholate + H+ + Taurine in the extracellular space. Taurocholate hydrolysis by bile salt hydrolase (EC 3.5.1.24), encoded by 1158639.3.1730.peg or 1158639.3.1839.peg or 1158639.3.1963.peg.

Genes: 1158639.3.1730.peg, 1158639.3.1839.peg, 1158639.3.1963.peg